EMBL GEMs Elusimicrobium minutum Pei191: Nucleotide Metabolism
Organism: Elusimicrobium minutum Pei191
3 reactions and 3 genes.
The model file names no subsystems; reactions are grouped by the subsystem or pathway that their identifiers have in BiGG, VMH, KEGG or MetaCyc, so a group may be only a fragment of its pathway.

- AMP + Inorganic triphosphate ⇌ ADP + Diphosphate in the cytosol. Adenylate kinase (Inorganic triphosphate) (EC 2.7.4.3), encoded by WP_012415562.1.
- CMP + H+ + H2O → Ammonium + UMP in the cytosol. CMP deaminase (EC 3.5.4.12), encoded by WP_012415340.1.
- ATP + Ammonium + UTP → ADP + CTP + 2 H+ + Phosphate in the cytosol. CTP synthase  NH3 (EC 6.3.4.2), encoded by WP_012415074.1.